ModelinRefCondition_uaagmda_c (bgoli/cbmpy-dev): Carotenoid biosynthesis
Organism: an organism or community that the file does not name
13 reactions.
The model file names no subsystems; reactions are grouped by the subsystem or pathway that their identifiers have in BiGG, VMH, KEGG or MetaCyc, so a group may be only a fragment of its pathway.

reaction | equation | compartment | EC | gene rule | PMID
Geranylgeranyl-diphosphate_geranylgeranyl-diphosphate geranylgeranyltransferase | 2 Geranylgeranyl diphosphate -> Diphosphate + Prephytoene diphosphate | cytosol | 2.5.1.32, 2.5.1.99 | - | -
prephytoene diphosphate_geranylgeranyl-diphosphategeranylgeranyltransferase | Prephytoene diphosphate -> Diphosphate + Phytoene | cytosol | - | - | -
Phytoene dehydrogenase | NAD+ + Phytoene -> H+ + NADH + Phytofluene | cytosol | - | - | -
Phytofluene dehydrogenase(2) | NADP+ + Phytofluene -> H+ + NADPH + zeta-Carotene | cytosol | - | - | -
zeta-carotene desaturase | H+ + O2 + NADPH + zeta-Carotene -> 2 H2O + NADP+ + Neurosporene | cytosol | - | - | -
zeta-carotene desaturase(2) | H+ + O2 + NADPH + Neurosporene -> 2 H2O + NADP+ + Lycopene | cytosol | - | - | -
Lycopene cyclase | Lycopene -> gamma-Carotene | cytosol | 5.5.1.19 | - | -
gamma carotene bcyclase | gamma-Carotene -> beta-Carotene | cytosol | 5.5.1.19 | - | -
beta-carotene ketolase | O2 + beta-Carotene -> H2O + Echinenone | cytosol | 1.13.99, 1.14.99 | - | -
beta-carotene hydroxylase | H+ + O2 + NADPH + beta-Carotene -> H2O + NADP+ + beta-Cryptoxanthin | cytosol | - | - | -
beta-carotene hydroxylase | H+ + O2 + NADPH + beta-Cryptoxanthin -> H2O + NADP+ + Zeaxanthin | cytosol | - | - | -
Phytofluene dehydrogenase | NAD+ + Phytofluene -> H+ + NADH + zeta-Carotene | cytosol | - | - | -
Phytoene dehydrogenase(2) | NADP+ + Phytoene -> H+ + NADPH + Phytofluene | cytosol | - | - | -